methylerythritol phosphate pathway I in an organism or community that the file does not name
Subsystem of output_pathwaytools_CFT073 (PaulineGHG/aucomana), a genome-scale metabolic model of an organism or community that the file does not name. It holds 8 reactions and 7 genes.

1. 2-C-methyl-D-erythritol 4-phosphate cytidylyltransferase (2.7.7.60-RXN)
   H+ + 2-C-methyl-D-erythritol 4-phosphate + CTP → 4-(cytidine 5'-diphospho)-2-C-methyl-D-erythritol + diphosphate  (cytosol)
   Genes: c3314

2. 4-diphosphocytidyl-2-C-methyl-D-erythritol kinase (2.7.1.148-RXN)
   4-(cytidine 5'-diphospho)-2-C-methyl-D-erythritol + ATP → H+ + 2-phospho-4-(cytidine 5'-diphospho)-2-C-methyl-D-erythritol + ADP  (cytosol)
   Genes: c1666

3. 2-C-methyl-D-erythritol 2,4-cyclodiphosphate synthase (RXN0-302)
   2-phospho-4-(cytidine 5'-diphospho)-2-C-methyl-D-erythritol → 2-C-methyl-D-erythritol-2,4-cyclodiphosphate + CMP  (cytosol)
   Genes: c3313

4. 1-hydroxy-2-methyl-2-(E)-butenyl 4-diphosphate synthase (RXN-15878)
   2-C-methyl-D-erythritol-2,4-cyclodiphosphate + a reduced flavodoxin → (E)-4-hydroxy-3-methylbut-2-en-1-yl diphosphate + an oxidized flavodoxin + H2O + H+  (cytosol)
   Genes: c3037

5. IspH protein (ISPH2-RXN)
   (E)-4-hydroxy-3-methylbut-2-en-1-yl diphosphate + 2 a reduced ferredoxin [iron-sulfur] cluster + 2 H+ → isopentenyl diphosphate + 2 an oxidized ferredoxin [iron-sulfur] cluster + H2O  (cytosol)
   Genes: c0033

6. Isopentenyl-diphosphate delta-isomerase (IPPISOM-RXN)
   isopentenyl diphosphate ⇌ prenyl diphosphate  (cytosol)
   Genes: c3467

7. IspH protein (RXN0-884)
   (E)-4-hydroxy-3-methylbut-2-en-1-yl diphosphate + 2 a reduced ferredoxin [iron-sulfur] cluster + 2 H+ → prenyl diphosphate + 2 an oxidized ferredoxin [iron-sulfur] cluster + H2O  (cytosol)
   Genes: c0033

8. 1-deoxy-D-xylulose 5-phosphate synthase (DXS-RXN)
   H+ + pyruvate + D-glyceraldehyde 3-phosphate → 1-deoxy-D-xylulose 5-phosphate + CO2  (cytosol)
   Genes: c0531